One subsystem of AGORA2 Escherichia coli KTE76, a genome-scale metabolic model of Escherichia coli KTE76, version 2.01: 25 reactions and 23 genes.

1. S-Adenosyl-L-methionine:zymosterol C-methyltransferase
   S-Adenosyl-L-methionine + zymosterol <=> S-Adenosyl-L-homocysteine + Fecosterol + H+  (cytosol)
   Genes: WP_000816232.1 or A1UO_RS10415

2. S-Adenosyl-L-methionine: Cycloartenol Methyltransferase
   S-Adenosyl-L-methionine + Cycloartenol <=> 24-Methylenecycloartanol + S-Adenosyl-L-homocysteine + H+  (cytosol)
   Genes: A1UO_RS10415 or WP_000816232.1

3. S-Adenosyl-L-methionine:cytochrome-c-L-lysine N6-methyltransferase
   Protein N6,N6-dimethyl-L-lysine + S-Adenosyl-L-methionine <=> Protein N6,N6,N6-trimethyl-L-lysine + S-Adenosyl-L-homocysteine  (cytosol)
   Genes: A1UO_RS13130

4. S-Adenosyl-L-methionine:calmodulin-L-lysine N6-methyltransferase
   S-Adenosyl-L-methionine + Calmodulin L-lysine <=> S-Adenosyl-L-homocysteine + Calmodulin N6-methyl-L-lysine + H+  (cytosol)
   Genes: A1UO_RS13130

5. S-adenosyl-L-methionine:16-methoxy-2,3-dihydro-3-hydroxytabersonine N-methyltransferase
   16-Methoxy-2,3-dihydro-3-hydroxytabersonine + S-Adenosyl-L-methionine <=> S-Adenosyl-L-homocysteine + Deacetoxyvindoline + H+  (cytosol)
   Genes: A1UO_RS00345 or WP_001550617.1

6. S-Adenosyl-L-methionine:5,7,4-trihydroxyflavone 4-O-methyltransferase
   S-Adenosyl-L-methionine + Apigenin <=> Acacetin + S-Adenosyl-L-homocysteine + H+  (cytosol)
   Genes: WP_000098896.1 or A1UO_RS16155

7. hydroxycinnamoyl-CoA:anthocyanidin 3,5-diglucoside 5-O-glucoside-6-O-hydroxycinnamoyltransferase
   Caffeoyl-CoA + Pelargonidin 3,5-di-beta-D-glucoside <=> CoA + H+ + Pelargonidin 3-glucoside 5-caffeoylglucoside  (cytosol)
   Genes: A1UO_RS05205

8. hydroxycinnamoyl-CoA:anthocyanidin 3,5-diglucoside 5-O-glucoside-6-O-hydroxycinnamoyltransferase
   Caffeoyl-CoA + Delphinidin 3,5-diglucoside <=> CoA + Delphinidin 3-glucoside 5-caffoyl-glucoside + H+  (cytosol)
   Genes: A1UO_RS05205

9. hydroxycinnamoyl-CoA:anthocyanidin 3,5-diglucoside 5-O-glucoside-6-O-hydroxycinnamoyltransferase
   4-coumaroyl-CoA(4-) + Pelargonidin 3,5-di-beta-D-glucoside <=> Pelargonidin 3-O-beta-D-glucoside 5-O-(6-coumaroyl-beta-D-glucoside) + CoA  (cytosol)
   Genes: A1UO_RS05205

10. hydroxycinnamoyl-CoA:anthocyanidin 3,5-diglucoside 5-O-glucoside-6-O-hydroxycinnamoyltransferase
   4-coumaroyl-CoA(4-) + Delphinidin 3,5-diglucoside <=> Delphinidin 3-O-beta-D-glucoside 5-O-(6-coumaroyl-beta-D-glucoside) + CoA  (cytosol)
   Genes: A1UO_RS05205

11. hydroxycinnamoyl-CoA:anthocyanidin 3,5-diglucoside 5-O-glucoside-6-O-hydroxycinnamoyltransferase
   Caffeoyl-CoA + Cyanin <=> Cyanidin 3-glucoside 5-caffeoylglucoside + CoA + H+  (cytosol)
   Genes: A1UO_RS05205

12. hydroxycinnamoyl-CoA:anthocyanidin 3,5-diglucoside 5-O-glucoside-6-O-hydroxycinnamoyltransferase
   4-coumaroyl-CoA(4-) + Cyanin <=> Cyanidin 3-O-beta-D-glucoside 5-O-(6-coumaroyl-beta-D-glucoside) + CoA  (cytosol)
   Genes: A1UO_RS05205

13. Kievitone-hydrate hydro-lyase
   Kievitone hydrate <=> H2O + Kievitone  (cytosol)
   Genes: A1UO_RS18030

14. 4-Methylumbelliferyl-acetate acylhydrolase
   4-Methylumbelliferyl acetate + H2O <=> Acetate + H+ + Hymecromone  (cytosol)
   Genes: WP_000764314.1 or A1UO_RS22355

15. Malonyl-CoA:anthranilate N-malonyltransferase
   anthranilate + Malonyl-CoA <=> CoA + N-Malonylanthranilate  (cytosol)
   Genes: WP_001186656.1 or A1UO_RS00200

16. (R)-mandelate:NAD+ 2-oxidoreductase
   NAD+ + (R)-Mandelate <=> Benzoylformate + H+ + NADH  (cytosol)
   Genes: WP_001289165.1 or WP_000799961.1 or A1UO_RS06835

17. quercetin:oxygen 2,3-oxidoreductase (decyclizing)
   O2 + Quercetin <=> 2-Protocatechoylphloroglucinolcarboxylate + carbon monoxide  (cytosol)
   Genes: WP_000639821.1

18. (R)-(+)-Citronellal:NAD+ Oxidoreductase
   H2O + NAD+ + (R)-(+)-Citronellal <=> Citronellate + 2 H+ + NADH  (cytosol)
   Genes: WP_000799961.1 or WP_001289165.1 or A1UO_RS06835

19. (S)-(-)-Citronellal:NAD+ Oxidoreductase
   H2O + NAD+ + (S)-3,7-Dimethyloct-6-enal <=> Citronellate + 2 H+ + NADH  (cytosol)
   Genes: A1UO_RS06835 or WP_001289165.1 or WP_000799961.1

20. UDPglucose:trans-cinnamate beta-D-glucosyltransferase
   trans-Cinnamate + UDPglucose <=> trans-Cinnamoyl beta-D-glucoside + UDP  (cytosol)
   Genes: WP_001064042.1

21. thiomorpholine-3-carboxylate:NADP+ 5,6-oxidoreductase
   NADP+ + Thiomorpholine 3-carboxylate <=> 3,4-Dehydrothiomorpholine-3-carboxylate + H+ + NADPH  (cytosol)
   Genes: WP_001028095.1 or A1UO_RS19925

22. thiomorpholine-3-carboxylate:NAD+ 5,6-oxidoreductase
   NAD+ + Thiomorpholine 3-carboxylate <=> 3,4-Dehydrothiomorpholine-3-carboxylate + H+ + NADH  (cytosol)
   Genes: WP_001028095.1 or A1UO_RS19925

23. UDPglucose:gibberellin 2-O-beta-D-glucosyltransferase
   Gibberellin 3 + UDPglucose <=> Gibberellin 2-O-beta-D-glucoside + H+ + UDP  (cytosol)
   Genes: WP_001564178.1

24. violaxanthin-neoxanthin isomerase (epoxide-opening)
   Violaxanthin <=> Neoxanthin  (cytosol)
   Genes: A1UO_RS21155 or A1UO_RS01035

25. violaxanthin-neoxanthin isomerase (epoxide-opening)
   9-cis-Neoxanthin <=> 9-cis-Violaxanthin  (cytosol)
   Genes: A1UO_RS21155 or A1UO_RS01035

Subsystem: Flavonoid, isoflavonoid, and polyphenol metabolism